One subsystem of 1206743.4 (emmamglass/ProbioticsAndWomensHealth), a genome-scale metabolic model of Nocardia veterana NBRC 100344: 3 reactions and 6 genes.
The model file names no subsystems; reactions are grouped by the subsystem or pathway that their identifiers have in BiGG, VMH, KEGG or MetaCyc, so a group may be only a fragment of its pathway.
Identifiers like msp:Mspyr1_01440 are KEGG genes, often of other species, which seem to stand in for this genome's matching genes.

- Phthalate + NADH + O2 + H+ => Phthalate 3,4-cis-dihydrodiol + NAD in the cytosol. R09227 (EC 1.14.12.-), encoded by msp:Mspyr1_01440.
- 1-Hydroxy-2-naphthoate + NADH + O2 + 2 H+ => 1,2-Naphthalenediol + H2O + NAD + CO2 in the cytosol. 1-Hydroxy-2-Naphthoate,Nadh:Oxygen Oxidoreductase (2-Hydroxylating, Decarboxylating) (EC 1.14.13.1, 1.14.13.135), encoded by pig:EGT29_00785 or bcv:Bcav_2779 or amyc:CU254_26845 or pmq:PM3016_1579.
- Phthalate + NADH + O2 + H+ => Phthalate-4,5-cis-dihydrodiol + NAD in the cytosol. Phthalate,NADH:oxygen oxidoreductase (4,5-hydroxylating) (EC 1.14.12.7), encoded by acip:CBP36_20395.

Genes: msp:Mspyr1_01440, pig:EGT29_00785, bcv:Bcav_2779, amyc:CU254_26845, pmq:PM3016_1579, acip:CBP36_20395

Subsystem: Polycyclic aromatic hydrocarbon degradation